Methionine Metabolism in an organism or community that the file does not name
Subsystem of SRR9275493.asm1 (Gibbons-Lab/2021_microbiome_course_data), a genome-scale metabolic model of an organism or community that the file does not name. It holds 28 reactions and 19 genes.
The model file names no subsystems; reactions are grouped by the subsystem or pathway that their identifiers have in BiGG, VMH, KEGG or MetaCyc, so a group may be only a fragment of its pathway.

reaction | equation | compartment | EC | gene rule | PMID
Acireductone dioxygenase | 1,2-Dihydroxy-5-(methylthio)pent-1-en-3-one + O2 => 4-Methylthio-2-oxobutanoate + Formate + H+ | cytosol | 1.13.11.54 | - | -
Methionine transaminase | 4-Methylthio-2-oxobutanoate + L-Glutamate <=> 2-Oxoglutarate + H+ + L-Methionine | cytosol | 2.6.1.5, 2.6.1.57 | k141_260_21 | -
Methionine adenosyltransferase | ATP + H2O + L-Methionine => S-Adenosyl-L-methionine + Phosphate + Diphosphate | cytosol | 2.5.1.6 | k141_102_66 | -
Cytosine 5 methyltransferase | S-Adenosyl-L-methionine + Cytosine <=> 5-Methylcytosine + S-Adenosyl-L-homocysteine + H+ | cytosol | 2.1.1.37 | - | -
S-adenosylhomocysteine nucleosidase | S-Adenosyl-L-homocysteine + H2O => Adenine + S-Ribosyl-L-homocysteine | cytosol | 3.2.2.9 | k141_162_106 or k141_187_154 | -
S-ribosylhomocysteine cleavage enzyme | S-Ribosyl-L-homocysteine => 4,5-dihydroxy-2,3-pentanedione + L-Homocysteine | cytosol | 4.4.1.21 | k141_187_159 | -
Adenosylhomocysteinase | S-Adenosyl-L-homocysteine + H2O <=> Adenosine + L-Homocysteine | cytosol | 3.3.1.1 | k141_187_122 | -
Cystathionine beta synthase | L-Homocysteine + L-Serine => L-Cystathionine + H2O | cytosol | 4.2.1.22 | k141_187_163 | -
Cystathionine g lyase | L-Cystathionine + H2O => 2-Oxobutanoate + L-Cysteine + Ammonium | cytosol | 4.4.1.1 | k141_187_162 or k141_75_46 or k141_84_7 | -
Metb1 (rev) | O Acetyl L homoserine + L-Cysteine <=> Acetate + L-Cystathionine + H+ | cytosol | 2.5.1.48 | k141_75_46 | -
HCYSS2 | Acetate + H+ + L-Homocysteine + Sulfite + Oxidized thioredoxin => O Acetyl L homoserine + Reduced thioredoxin + Thiosulfate | cytosol | - | k141_177_32 | -
O acetylhomoserine  thiol  lyase | O Acetyl L homoserine + Methanethiol => Acetate + H+ + L-Methionine | cytosol | 2.5.1.49 | k141_177_32 | -
Methionine g lyase | H2O + L-Methionine => 2-Oxobutanoate + Methanethiol + Ammonium | cytosol | 4.4.1.11 | k141_177_32 or k141_187_162 or k141_75_46 | -
MS_1 | L-Homocysteine + 5 Methyltetrahydropteroyltri L glutamate C25H36N8O12 <=> Tetrahydropteroyltri L glutamate C24H34N8O12 + L-Methionine | cytosol | - | k141_187_37 | -
O acetylhomoserine  thiol  lyase | O Acetyl L homoserine + Hydrogen sulfide => Acetate + H+ + L-Homocysteine | cytosol | 2.5.1.49 | k141_177_32 or k141_187_162 or k141_75_46 | -
Homocysteine S-methyltransferase | S-Adenosyl-L-methionine + L-Homocysteine => S-Adenosyl-L-homocysteine + H+ + L-Methionine | cytosol | 2.1.1.10 | k141_145_25 | -
Homocysteine Methyltransferase | L-Homocysteine + S-Methyl-L-methionine => H+ + 2 L-Methionine | cytosol | 2.1.1.10 | - | -
Methionine synthase | 5-Methyltetrahydrofolate + L-Homocysteine => H+ + L-Methionine + 5,6,7,8-Tetrahydrofolate | cytosol | 2.1.1.13 | k141_91_5 | -
5 methyltetrahydropteroyltriglutamate homocysteine S methyltransferase | L-Homocysteine + 5 Methyltetrahydropteroyltri L glutamate C25H36N8O12 => Tetrahydropteroyltri L glutamate C24H34N8O12 + L-Methionine | cytosol | 2.1.1.14 | k141_91_5 | -
O succinylhomoserine lyase  H2S | Hydrogen sulfide + O-Succinyl-L-homoserine <=> L-Homocysteine + Succinate + H+ | cytosol | 2.5.1.-, 2.5.1.48 | k141_187_162 or k141_75_46 | -
O-succinylhomoserine lyase (H2S) | Hydrogen sulfide + O-Succinyl-L-homoserine <=> H+ + L-Homocysteine + Succinate | cytosol | 2.5.1.-, 2.5.1.48 | k141_177_32 or k141_75_46 | -
L-methionine-S-oxide reductase | L-Methionine Sulfoxide + Reduced thioredoxin => H2O + L-Methionine + Oxidized thioredoxin | cytosol | 1.8.4.13, 1.8.4.14 | k141_110_2 | -
L-methionine-R-sulfoxide reductase | L-methionine-R-sulfoxide + Reduced thioredoxin => H2O + L-Methionine + Oxidized thioredoxin | cytosol | 1.8.4.14 | k141_110_2 | -
Cystathionine b-lyase | L-Cystathionine + H2O => L-Homocysteine + Ammonium + Pyruvate | cytosol | 4.4.1.8 | k141_144_5 or k141_227_21 or k141_58_27 or k141_75_46 | -
O-succinylhomoserine lyase (L-cysteine) | L-Cysteine + O-Succinyl-L-homoserine => L-Cystathionine + H+ + Succinate | cytosol | 2.5.1.48 | k141_177_32 or k141_187_162 or k141_75_46 | -
Homoserine O trans acetylase | Acetyl-CoA + L-Homoserine => O Acetyl L homoserine + Coenzyme A | cytosol | 2.3.1.31 | k141_162_61 or k141_177_32 | -
Homoserine O-succinyltransferase | L-Homoserine + Succinyl-CoA => Coenzyme A + O-Succinyl-L-homoserine | cytosol | 2.3.1.46 | k141_162_61 | -
O succinylhomoserine lyase  elimination   reversible | H2O + O-Succinyl-L-homoserine => 2-Oxobutanoate + H+ + Ammonium + Succinate | cytosol | 2.5.1.48, 4.2.99.9 | k141_187_162 or k141_75_46 | -